De Novo Triacylglycerol Biosynthesis TG(20:1(11Z)/20:4(8Z,11Z,14Z,17Z)/22:4(7Z,10Z,13Z,16Z)) (SMP0022938, PW023813)

Organism: Homo sapiens
Category: Metabolite Pathway / Metabolic

Reactions and transport:
1. NADH + Dihydroxyacetone phosphate + Hydrogen Ion => NAD + Glycerol 3-phosphate; enzyme: Glycerol-3-phosphate dehydrogenase [NAD(+)], cytoplasmic (GPD1)
2. Gondoyl-CoA + Glycerol 3-phosphate => Coenzyme A + LPA(20:1(11Z)/0:0); enzyme: Glycerol-3-phosphate acyltransferase 1, mitochondrial (GPAM)
3. LPA(20:1(11Z)/0:0) + Eicosatetraenoyl-CoA => Coenzyme A + PA(20:1(11Z)/20:4(8Z,11Z,14Z,17Z)); enzyme: 1-acyl-sn-glycerol-3-phosphate acyltransferase alpha (AGPAT1)
4. Water + PA(20:1(11Z)/20:4(8Z,11Z,14Z,17Z)) => DG(20:1(11Z)/20:4(8Z,11Z,14Z,17Z)/0:0) + Phosphate; enzyme: Phosphatidate phosphatase LPIN1 (LPIN1)
5. DG(20:1(11Z)/20:4(8Z,11Z,14Z,17Z)/0:0) + Adrenoyl-CoA => Coenzyme A + TG(20:1(11Z)/20:4(8Z,11Z,14Z,17Z)/22:4(7Z,10Z,13Z,16Z)); enzyme: Diacylglycerol O-acyltransferase 1 (DGAT1)

Linked pathways:
Glycolysis via Dihydroxyacetone phosphate

Proteins:
Glycerol-3-phosphate acyltransferase 1, mitochondrial (GPAM, Q9HCL2); Glycerol-3-phosphate dehydrogenase [NAD(+)], cytoplasmic (GPD1, P21695); 1-acyl-sn-glycerol-3-phosphate acyltransferase alpha (AGPAT1, Q99943); Diacylglycerol O-acyltransferase 1 (DGAT1, O75907); Phosphatidate phosphatase LPIN1 (LPIN1, Q14693)

Metabolites:
Adrenoyl-CoA; Coenzyme A; DG(20:1(11Z)/20:4(8Z,11Z,14Z,17Z)/0:0); Dihydroxyacetone phosphate; Eicosatetraenoyl-CoA; Glycerol 3-phosphate; Gondoyl-CoA; Hydrogen Ion; LPA(20:1(11Z)/0:0); NAD; NADH; PA(20:1(11Z)/20:4(8Z,11Z,14Z,17Z)); Phosphate; TG(20:1(11Z)/20:4(8Z,11Z,14Z,17Z)/22:4(7Z,10Z,13Z,16Z)); Water

Summary:
A triglyceride (TG, triacylglycerol, TAG, or triacylglyceride) is an ester derived from glycerol and three fatty acids. Triglycerides are the main constituents of body fat in humans and other animals, as well as vegetable fat. They are also present in the blood to enable the bidirectional transference of adipose fat and blood glucose from the liver, and are a major component of human skin oils. (Wikipedia) De novo biosynthesis of triglycerides is also known as the phosphatidic acid pathway, and it is mainly associated with the liver and adipose tissue. All membrane-localized enzymes are coloured dark green in the image. First, dihydroxyacetone phosphate (or glycerone phosphate) from glycolysis is used by the cytosolic enzyme glycerol-3-phosphate dehydrogenase [NAD(+)] to synthesize sn-glycerol 3-phosphate. Second, the mitochondrial outer membrane enzyme glycerol-3-phosphate acyltransferase esterifies an acyl-group to the sn-1 position of sn-glycerol 3-phosphate to form 1-acyl-sn-glycerol 3-phosphate (lysophosphatidic acid or LPA). The next three steps are localized to the endoplasmic reticulum membrane. The enzyme 1-acyl-sn-glycerol-3-phosphate acyltransferase converts LPA into phosphatidic acid (1,2-diacyl-sn-glycerol 3-phosphate) by esterifying an acyl-group to the sn-2 position of the glycerol backbone. Next, magnesium-dependent phosphatidate phosphatase catalyzes the conversion of phosphatidic acid into diacylglycerol. Last, the enzyme diacylglycerol O-acyltransferase synthesizes triacylglycerol from diacylglycerol and a fatty acyl-CoA.

References:
PMID 18238778, PMID 21873652, PMID 16214399, PMID 8944226, PMID 24549054, PMID 7772607, PMID 14702039, PMID 17974005